One subsystem of testNP (npalominos/unidad-de-investigacion-1), a genome-scale metabolic model of Pseudomonas syringae: 69 reactions and 33 genes.
The model file names no subsystems; reactions are grouped by the subsystem or pathway that their identifiers have in BiGG, VMH, KEGG or MetaCyc, so a group may be only a fragment of its pathway.

reaction | equation | compartment | EC | gene rule | PMID
4 Hydroxy L threonine synthase | 4 Hydroxy L threonine + Phosphate => H2O + O Phospho 4 hydroxy L threonine | cytosol | 4.2.3, 4.2.3.1 | PSPTO_1481 | -
O Phospho 4 hydroxy L threonine2 oxoglutarate aminotransferase | 2_Oxoglutarate + O Phospho 4 hydroxy L threonine <=> L_Glutamate + 2 Oxo 3 hydroxy 4 phosphobutanoate | cytosol | 2.6.1.52 | PSPTO_1746 | -
adenosylcobyric acid synthase glutamine hydrolysing | adenosyl cobyric acid + ADP + L_Glutamate + H + Phosphate => Adenosyl cobyrinate diamide + ATP + L_Glutamine + H2O | cytosol | 6.3.5.10 | - | -
Erythronate 4 phosphate 4per dehydrogenase | H + Nicotinamide adenine dinucleotide reduced + 2 Oxo 3 hydroxy 4 phosphobutanoate <=> 4 Phospho D erythronate + NAD+ | cytosol | 1.1.1.290 | PSPTO_2019 | -
Erythrose 4 phosphate dehydrogenase | 4 Phospho D erythronate + H + Nicotinamide adenine dinucleotide reduced <=> D Erythrose 4 phosphate + H2O + NAD+ | cytosol | 1.2.1.72 | PSPTO_0386 | -
Adenosylcobalamin 5 phosphate synthase | Adenosylcobalamin + GMP + H => Adenosine GDP cobinamide + N1 alpha D ribosyl 5 6 dimethylbenzimidazole | cytosol | 2.7.8.26 | - | -
Adenosyl cobinamide phosphate guanyltransferase | Adenosine GDP cobinamide + Diphosphate => Adenosyl cobinamide phosphate + GTP + H | cytosol | 2.7.7.62 | - | -
Adenosyl cobinamide kinase | Adenosyl cobinamide phosphate + ADP + H => Adenosyl_cobinamide + ATP | cytosol | 2.7.1.156 | - | -
alpha ribazole 5 phosphate phosphatase | Phosphate + N1 alpha D ribosyl 5 6 dimethylbenzimidazole => N1 5 Phospho alpha D ribosyl 5 6 dimethylbenzimidazole + H2O | cytosol | 3.1.3.73 | - | -
Nicotinate nucleotide dimethylbenzimidazole phosphoribosyltransferase | N1 5 Phospho alpha D ribosyl 5 6 dimethylbenzimidazole + H + Nicotinate => 5 6 Dimethylbenzimidazole + Nicotinate D ribonucleotide | cytosol | 2.4.2.21 | - | -
nicotinic acid mononucleotide pyrophosphorylase | ADP + Nicotinate D ribonucleotide + Phosphate + Diphosphate => ATP + H2O + Nicotinate + 5 Phospho alpha D ribose 1 diphosphate | cytosol | 6.3.4.21 | PSPTO_4921 | -
nicotinate nucleotide diphosphorylase carboxylating | CO2 + Nicotinate D ribonucleotide + Diphosphate => H + 5 Phospho alpha D ribose 1 diphosphate + Quinolinate | cytosol | 2.4.2.19 | - | -
quinolinate synthase | H2O + Phosphate + Quinolinate => Dihydroxyacetone_phosphate + Iminoaspartate | cytosol | 2.5.1.72 | - | -
L aspartate oxidase | H + Hydrogen_peroxide + Iminoaspartate => L_Aspartate + O2 | cytosol | 1.4.3.16 | - | -
dihydrofolate reductase | NADP+ + 5 6 7 8 Tetrahydrofolate <=> 7 8 Dihydrofolate + H + Nicotinamide adenine dinucleotide phosphate reduced | cytosol | 1.5.1.3 | - | -
dihydrofolate synthase | ADP + 7 8 Dihydrofolate + H + Phosphate => ATP + Dihydropteroate + L_Glutamate | cytosol | 6.3.2.12, 6.3.2.17 | PSPTO_3814 | -
Dihydroneopterin monophosphate dephosphorylase | Dihydroneopterin + Phosphate => Dihydroneopterin_monophosphate + H2O | cytosol | 3.6.1, 3.6.1.- | - | -
Dihydroneopterin triphosphate pyrophosphatase | Dihydroneopterin_monophosphate + H + Diphosphate => 2 Amino 4 hydroxy 6 erythro 1 2 3 trihydroxypropyl dihydropteridine triphosphate + H2O | cytosol | 3.6.1.67 | - | -
GTP cyclohydrolase I | 2 Amino 4 hydroxy 6 erythro 1 2 3 trihydroxypropyl dihydropteridine triphosphate + Formate + H => GTP + H2O | cytosol | 3.5.4.16 | - | -
dephospho CoA kinase | ADP + Coenzyme_A + H => ATP + Dephospho_CoA | cytosol | 2.7.1.24 | - | -
FMN adenylyltransferase | FAD + Diphosphate => ATP + FMN + H | cytosol | 2.7.7.2 | - | -
riboflavin kinase | ADP + FMN + H => ATP + Riboflavin | cytosol | 2.7.1.26 | - | -
riboflavin synthase | 4 1 D Ribitylamino 5 aminouracil + Riboflavin => 6 7 Dimethyl 8 1 D ribityl lumazine | cytosol | 2.5.1.9 | PSPTO_0691 | -
riboflavin synthase | 6 7 Dimethyl 8 1 D ribityl lumazine + H2O + Phosphate => 4 1 D Ribitylamino 5 aminouracil + 3 4 dihydroxy 2 butanone 4 phosphate | cytosol | 2.5.1.78, 2.5.1.9 | PSPTO_0693 or PSPTO_1839 | -
pyrimidine phosphatase | 4 1 D Ribitylamino 5 aminouracil + Phosphate => 5 Amino 6 5 phosphoribitylamino uracil + H2O | cytosol | 3.1.3.-, 3.1.3.104 | - | -
5 amino 6 5 phosphoribosylamino uracil reductase | 5 Amino 6 5 phosphoribitylamino uracil + NADP+ => 5 Amino 6 5 phosphoribosylamino uracil + H + Nicotinamide adenine dinucleotide phosphate reduced | cytosol | 1.1.1.193 | - | -
3 4 Dihydroxy 2 butanone 4 phosphate synthase | 3 4 dihydroxy 2 butanone 4 phosphate + Formate + H => D Ribulose 5 phosphate | cytosol | 4.1.99.12 | - | -
FMN reductase | Reduced_FMN + NADP+ => FMN + H + Nicotinamide adenine dinucleotide phosphate reduced | cytosol | 1.5.1.-, 1.5.1.38, 1.5.1.39 | PSPTO_3708 or PSPTO_1153 or PSPTO_2659 or PSPTO_2672 | -
glutathione synthetase | ADP + Reduced_glutathione + H + Phosphate => ATP + gamma L Glutamyl L cysteine + Glycine | cytosol | 6.3.2.3 | PSPTO_5035 | -
gamma glutamylcysteine synthetase | ADP + gamma L Glutamyl L cysteine + H + Phosphate => ATP + L_Cysteine + L_Glutamate | cytosol | 6.3.2.2 | PSPTO_0325 | -
GTP diphosphokinase | AMP + Guanosine 3 diphosphate 5 triphosphate + H => ATP + GTP | cytosol | 2.7.6.5 | - | -
Heme O synthase | Heme_O + Diphosphate => Farnesyl_diphosphate + H2O + Protoheme | cytosol | 2.5.1.- | - | -
geranyltranstransferase | Farnesyl_diphosphate + Diphosphate => Geranyl_diphosphate + Isopentenyl_diphosphate | cytosol | 2.5.1.10 | PSPTO_0699 | -
dimethylallyltranstransferase | Geranyl_diphosphate + Diphosphate => Dimethylallyl_diphosphate + Isopentenyl_diphosphate | cytosol | 2.5.1.1 | PSPTO_0699 | -
isopentenyl diphosphate D isomerase | Dimethylallyl_diphosphate <=> Isopentenyl_diphosphate | cytosol | 5.3.3.2 | - | -
1 hydroxy 2 methyl 2 E butenyl 4 diphosphate reductase ipdp | H2O + Isopentenyl_diphosphate + NAD+ => H + 1 hydroxy 2 methyl 2 E butenyl 4 diphosphate + Nicotinamide adenine dinucleotide reduced | cytosol | 1.17.1.2 | PSPTO_0809 | -
Ferrochelatase | H + Protoheme => Fe2 + Protoporphyrin | cytosol | 4.99.1.1 | PSPTO_1128 | -
protoporphyrinogen oxidase aerobic | H2O + Protoporphyrin => O2 + Protoporphyrinogen_IX | cytosol | 1.3.3.4 | - | -
coproporphyrinogen oxidase O2 required | CO2 + H2O + Protoporphyrinogen_IX => Coproporphyrinogen_III + H + O2 | cytosol | 1.3.3.3 | - | -
uroporphyrinogen decarboxylase uroporphyrinogen III | CO2 + Coproporphyrinogen_III => H + Uroporphyrinogen_III | cytosol | 4.1.1.37 | - | -
uroporphyrinogen III synthase | H2O + Uroporphyrinogen_III => Hydroxymethylbilane | cytosol | 4.2.1.75 | PSPTO_0129 | -
hydroxymethylbilane synthase | Hydroxymethylbilane + Ammonium => H2O + Porphobilinogen | cytosol | 2.5.1.61, 4.3.1.8 | PSPTO_0128 | -
porphobilinogen synthase | H + H2O + Porphobilinogen => 5 Amino 4 oxopentanoate | cytosol | 4.2.1.24 | PSPTO_5251 | -
Oxygen Independent coproporphyrinogen III oxidase | CO2 + 5 Deoxyadenosine + L_Methionine + Protoporphyrinogen_IX => S Adenosyl L methionine + Coproporphyrinogen_III | cytosol | 1.3.98.3, 1.3.99.22 | Pspto_1993 | -
2 C methyl D erythritol 2 4 cyclodiphosphate synthase | 2 C methyl D erythritol 2 4 cyclodiphosphate + CMP => 2 phospho 4 cytidine 5 diphospho 2 C methyl D erythritol | cytosol | 4.6.1.12 | PSPTO_1560 | -
4 cytidine 5 diphospho 2 C methyl D erythritol kinase | 2 phospho 4 cytidine 5 diphospho 2 C methyl D erythritol + ADP + H => 4 cytidine 5 diphospho 2 C methyl D erythritol + ATP | cytosol | 2.7.1.148 | PSPTO_1105 | -
2 C methyl D erythritol 4 phosphate cytidylyltransferase | 4 cytidine 5 diphospho 2 C methyl D erythritol + Diphosphate => 2 C methyl D erythritol 4 phosphate + CTP + H | cytosol | 2.7.7.60 | PSPTO_1556 | -
1 deoxy D xylulose reductoisomerase | 2 C methyl D erythritol 4 phosphate + NADP+ => 1 deoxy D xylulose 5 phosphate + H + Nicotinamide adenine dinucleotide phosphate reduced | cytosol | 1.1.1.267 | PSPTO_1540 | -
1 deoxy D xylulose 5 phosphate synthase | CO2 + 1 deoxy D xylulose 5 phosphate => Glyceraldehyde 3 phosphate + H + Pyruvate | cytosol | 2.2.1.7 | PSPTO_0698 | -
4 aminobenzoate synthase | 4_Aminobenzoate + H + Pyruvate => 4 amino 4 deoxychorismate | cytosol | 4.1.3.38 | - | -
NAD kinase | ADP + H + NADP+ => ATP + NAD+ | cytosol | 2.7.1.23 | - | -
Pyridoxine 5 phosphate phosphatase | Phosphate + Pyridoxine => H2O + Pyridoxine 5 phosphate | cytosol | 3.1.3.74 | PSPTO_5521 | -
Pyridoxine 5 phosphate synthase | CO2 + H + H2O + Nicotinamide adenine dinucleotide reduced + Pyridoxine 5 phosphate + Phosphate => 1 deoxy D xylulose 5 phosphate + NAD+ + O Phospho 4 hydroxy L threonine | cytosol | - | PSPTO_4214 | -
phosphomethylpyrimidine kinase | 2 Methyl 4 amino 5 hydroxymethylpyrimidine diphosphate + ADP => 4 Amino 2 methyl 5 phosphomethylpyrimidine + ATP | cytosol | 2.7.4.7 | - | -
4 amino 2 methyl 5 phosphomethylpyrimidine synthetase | 4 Amino 2 methyl 5 phosphomethylpyrimidine + Formate + H + Nicotinamide adenine dinucleotide reduced => 5 amino 1 5 phospho D ribosyl imidazole + H2O + NAD+ | cytosol | - | - | -
hydroxymethylpyrimidine kinase ATP | 4 Amino 2 methyl 5 phosphomethylpyrimidine + ADP + H => 4 Amino 5 hydroxymethyl 2 methylpyrimidine + ATP | cytosol | 2.7.1.49 | - | -
pantothenate kinase | D 4 Phosphopantothenate + ADP + H => ATP + R Pantothenate | cytosol | 2.7.1.33 | - | -
pantothenate synthase | AMP + H + R Pantothenate + Diphosphate => beta_Alanine + ATP + R Pantoate | cytosol | 6.3.2.1 | - | -
2 dehydropantoate 2 reductase | NADP+ + R Pantoate => 2_Dehydropantoate + H + Nicotinamide adenine dinucleotide phosphate reduced | cytosol | 1.1.1.169 | - | -
3 methyl 2 oxobutanoate hydroxymethyltransferase | 2_Dehydropantoate + 5 6 7 8 Tetrahydrofolate => 3 Methyl 2 oxobutanoate + H2O + 5 10 Methylenetetrahydrofolate | cytosol | 2.1.2.11 | - | -
phosphopantothenoylcysteine decarboxylase | CO2 + Pantetheine 4 phosphate => N R 4 Phosphopantothenoyl L cysteine + H | cytosol | 4.1.1.36 | - | -
guanosine 3 5 bis diphosphate 3 diphosphatase | GDP + Diphosphate => H2O + Guanosine 3 5 bis diphosphate | cytosol | 3.1.7.2 | - | -
sirohydrochlorin ferrochelatase | H + Siroheme => Fe2 + sirohydrochlorin | cytosol | 4.99.1.4 | PSPTO_3344 | -
sirohydrochlorin dehydrogenase NAD | H + Nicotinamide adenine dinucleotide reduced + sirohydrochlorin => dihydrosirohydrochlorin + NAD+ | cytosol | 1.3.1.76 | PSPTO_3344 | -
uroporphyrinogen methyltransferase | S Adenosyl L homocysteine + dihydrosirohydrochlorin + H => S Adenosyl L methionine + Uroporphyrinogen_III | cytosol | 2.1.1.107 | - | -
Pyridoxal 5 phosphate phosphatase | ADP + H + Pyridoxal => ATP + Pyridoxal 5 phosphate | cytosol | 3.1.3.74 | PSPTO_5521 | -
pyridoxine 5 phosphate oxidase | Hydrogen_peroxide + Pyridoxal 5 phosphate => O2 + Pyridoxine 5 phosphate | cytosol | 1.4.3.5 | PSPTO_4116 | -
glutamyl tRNA reductase | L Glutamate 1 semialdehyde + NADP+ + tRNA Glu => L Glutamyl tRNA Glu + H + Nicotinamide adenine dinucleotide phosphate reduced | cytosol | 1.2.1.70 | PSPTO_1108 | -
Glutamyl tRNA synthetase | AMP + L Glutamyl tRNA Glu + Diphosphate => ATP + L_Glutamate + tRNA Glu | cytosol | 6.1.1, 6.1.1.17, 6.1.1.24 | PSPTO_2166 | -

Genes: PSPTO_1481, PSPTO_1105, Pspto_1993, PSPTO_3814, PSPTO_0699, PSPTO_1540, PSPTO_0698, PSPTO_0386, PSPTO_1128, PSPTO_3708, PSPTO_1153, PSPTO_2659, PSPTO_2672, PSPTO_0325, PSPTO_1108, PSPTO_2166, PSPTO_5035, PSPTO_0128, PSPTO_0809, PSPTO_1560, PSPTO_1556, PSPTO_4921, PSPTO_1746, PSPTO_4116, PSPTO_4214, PSPTO_5521, PSPTO_2019, PSPTO_5251, PSPTO_0693, PSPTO_1839, PSPTO_0691, PSPTO_3344, PSPTO_0129

Subsystem: Cofactor and Prosthetic Group Biosynthesis